NT5025 (franciscozorrilla/melanie_screen_GEMs): Exchange and demand reactions
Organism: an organism or community that the file does not name
162 reactions.

Boundary reactions, extracellular space, both ways: D-Glucose; H2O; H+; 2-Oxobutanoate; L-Leucine; 3-Methylbutanoic acid; 4-Hydroxybenzoate; L-Alanine; Chloride; L-alanine-D-glutamate-meso-2,6-diaminoheptanedioate-D-alanine; 5-Dehydro-D-gluconate; Acetoacetate; Acetaldehyde; N-Acetyl-D-glucosamine; Acetate; Choline; N-Acetyl-D-mannosamine; N-Acetylneuraminate; Phosphate; R Acetoin; Ammonium; Adenine; Agmatine; L-Malate; L-Asparagine; L-Cysteine; D-Alanine; L-Glutamine; L-Serine; L-Threonine; L-Arginine; Cys-Gly; Maltose; Maltotriose; N-Acetyl-D-glucosamine(anhydrous)N-Acetylmuramic acid; Fe3+; L-Lysine; Ornithine; L-Aspartate; Potassium; L-Proline; Cellobiose; Methanol; Butyrate (n-C4:0); Benzoate; Calcium; 1,5-Diaminopentane; Catechol; N,N'-diacetylchitobiose; Citrate; Magnesium; Mn2+; Co2+; Zinc; Succinate; Formate; Cold adapted KDO(2)-lipid (A); Oxalate; CMP; CO2; Core oligosaccharide lipid A; Cu2+; O2; L-Glutamate; Decanoate (n-C10:0); Dodecanoate (n-C12:0); Deoxyribose; Hexadecanoate (n-C16:0); Hexadecenoate (n-C16:1); Octadecanoate (n-C18:0); Octadecenoate (n-C18:1); Tetradecanoate (n-C14:0); Ethanolamine; Ethanol; H2; Fe2+; Fe(III)dicitrate; Enterochelin; Fe-enterobactin; Folate; D-Fructose; Fumarate; Sn-Glycero-3-phosphocholine; Sn-Glycero-3-phospho-1-inositol; Glycerophosphoserine; D-Galactose; Galactitol; D-Glucosamine; Reduced glutathione; D-Gluconate; D Gluconate; D-Glucuronate 1-phosphate; D-Glucuronate; Glycerol 3-phosphate; D-Glyceraldehyde; Glycine betaine; Glycerol; 4-Amino-4-deoxy-L-arabinose modified core oligosaccharide lipid A (G. metallireducens, variant 2); Oxidized glutathione; Hydrogen peroxide; Guanine; Hydrogen sulfide; Protoheme; L-Histidine; 4-Hydroxyphenylacetate; Hypoxanthine; Hexanoate (n-C6:0); L-Idonate; L-Isoleucine; Myo-Inositol; KDO(2)-lipid IV(A); Lactose; KDO(2)-lipid (A); L-Lactate; Maltohexaose; Maltopentaose; Maltotetraose; D-Mannose; Two linked disacharide pentapeptide murein units (uncrosslinked, middle of chain); Two disacharide linked murein units, pentapeptide crosslinked tetrapeptide (A2pm->D-ala) (middle of chain); Three disacharide linked murein units (pentapeptide crosslinked tetrapeptide (A2pm->D-ala) tetrapeptide corsslinked tetrapeptide (A2pm->D-ala)) (middle of chain); Two disacharide linked murein units, tetrapeptide corsslinked tetrapeptide (A2pm->D-ala) (middle of chain); Three disacharide linked murein units (tetrapeptide crosslinked tetrapeptide (A2pm->D-ala) & tetrapeptide corsslinked tetrapeptide (A2pm->D-ala)) (middle of chain); Two linked disacharide pentapeptide and tetrapeptide murein units (uncrosslinked, middle of chain); Two linked disacharide tetrapeptide murein units (uncrosslinked, middle of chain); Two linked disacharide tetrapeptide and tripeptide murein units (uncrosslinked, middle of chain); Two linked disacharide pentapeptide and tripeptide murein units (uncrosslinked, middle of chain); L-Methionine; L methionine R oxide; D-Mannitol; Methanesulfonate; Nicotinate; Nitrite; Nitrate; Nitric oxide; Octanoate (n-C8:0); Phenylacetic acid; (R)-Pantothenate; Propionate (n-C3:0); L-Prolinylglycine; O-Phospho-L-serine; Putrescine; Pyridoxine; Pyruvate; Sulfate; L-Valine; Spermidine; Urea; D-Ribose; D-Sorbitol.
Boundary reactions, extracellular space, both ways: Sulfite; Sulfur; Toluene; Trehalose; Thiosulfate; Tetradecenoate (n-C14:1); Uracil; L-Xylulose.
Boundary reactions, cytosol, leaves the system: P-Cresol; 5'-deoxyribose; Lipoate (protein bound); Siroheme.